. (ModelSEED/MicrobiomeNotebooks): Starch and sucrose metabolism
Organism: Roseburia inulinivorans DSM 16841
10 reactions and 23 genes.
The model file names no subsystems; reactions are grouped by the subsystem or pathway that their identifiers have in BiGG, VMH, KEGG or MetaCyc, so a group may be only a fragment of its pathway.

1. maltose glucohydrolase (rxn00022_c0), EC 3.2.1.20
   H2O + Maltose → 2 D-Glucose  (cytosol)
   Genes: ANKNCD_06550

2. Amylomaltase (maltotetraose) (rxn08127_c0), EC 2.4.1.25, 2.4.1.8, 3.2.1.20
   Maltose + Maltotetraose ⇌ D-Glucose + Maltopentaose  (cytosol)
   Genes: ANKNCD_04260 or ANKNCD_06855 or ANKNCD_15410

3. alpha,alpha-Trehalose:orthophosphate beta-D-glucosyltransferase (rxn01966_c0), EC 2.4.1.64
   Phosphate + TRHL ⇌ D-Glucose + beta-D-Glucose 1-phosphate  (cytosol)
   Genes: ANKNCD_09005

4. Maltose:phosphate 1-beta-D-glucosyltransferase (rxn01132_c0), EC 2.4.1.8
   Phosphate + Maltose ⇌ D-Glucose + beta-D-Glucose 1-phosphate  (cytosol)
   Genes: ANKNCD_09005

5. Amylomaltase (maltopentaose) (rxn08128_c0), EC 2.4.1.25, 2.4.1.8, 3.2.1.20
   Maltose + Maltopentaose ⇌ D-Glucose + Maltohexaose  (cytosol)
   Genes: ANKNCD_04260 or ANKNCD_06855 or ANKNCD_15410

6. Amylomaltase (maltotriose) (rxn08126_c0), EC 2.4.1.25, 2.4.1.8, 3.2.1.20
   Maltose + Amylotriose ⇌ D-Glucose + Maltotetraose  (cytosol)
   Genes: ANKNCD_04260 or ANKNCD_06855 or ANKNCD_15410

7. cellobiose:phosphate alpha-D-glucosyltransferase (rxn00698_c0), EC 2.4.1.20
   Phosphate + CELB ⇌ D-Glucose + Glucose-1-phosphate  (cytosol)
   Genes: ANKNCD_07495 or ANKNCD_08190 or ANKNCD_12655

8. ATP:alpha-D-glucose-1-phosphate adenylyltransferase (rxn00695_c0), EC 2.7.7.27
   ATP + Glucose-1-phosphate → PPi + ADPglucose  (cytosol)
   Genes: ANKNCD_06610 or ANKNCD_06615

9. CTP:alpha-D-glucose-1-phosphate cytidylyltransferase (rxn00702_c0), EC 2.7.7.33
   CTP + Glucose-1-phosphate → PPi + CDP-glucose  (cytosol)
   Genes: ANKNCD_19455

10. cellobiose glucohydrolase (rxn00222_c0), EC 3.2.1.21, 3.2.1.74
   H2O + CELB → 2 D-Glucose  (cytosol)
   Genes: ANKNCD_01990 or ANKNCD_01995 or ANKNCD_03545 or ANKNCD_03555 or ANKNCD_04680 or ANKNCD_07485 or ANKNCD_07490 or ANKNCD_08505 or ANKNCD_10865 or ANKNCD_10970 or ANKNCD_12090 or ANKNCD_19010